One subsystem of Path2Models BMID000000140337, a genome-scale metabolic model of Paracoccus denitrificans (strain Pd 1222): 13 reactions and 16 genes.
The model assigns no subsystems; reactions are grouped by the KEGG pathway of their KEGG reaction, so a group may be only a fragment of its pathway. Arrows are two-way because the pipeline did not curate directions.

- 2 H(+) + 3 H2O + 3 NADP(+) + hydrogen selenide <-> 5 H(+) + selenous acid + 3 NADPH in the intracellular. Hydrogen selenide:NADP+ oxidoreductase (EC 1.8.1.2, 1.8.1.9), encoded by Pden_2208.
- H(+) + selenous acid + 4 glutathione <-> glutathione disulfide(2-) + 3 H2O + selenodiglutathione(2-) in the intracellular. R09367, no gene assigned.
- H2O + ATP + hydrogen selenide <-> H(+) + selenophosphate + AMP + phosphate in the intracellular. ATP:selenide, water phosphotransferase (EC 2.7.9.3), encoded by Pden_2723 or MetaCyc_GCVQ_2764_MONOMER.
- H(+) + phosphate + L-selenocysteinyl-tRNA(Sec) <-> selenophosphate + L-seryl-tRNA(Sec) in the intracellular. selenophosphate:L-seryl-tRNASec selenium transferase (EC 2.9.1.1), encoded by Pden_0301 or MetaCyc_GCVQ_307_MONOMER.
- H(+) + L-alanine zwitterion + an oxidized electron acceptor + hydrogen selenide <-> AH2 + L-selenocysteine zwitterion in the intracellular. L-selenocysteine selenide-lyase (L-alanine-forming) (EC 4.4.1.16), encoded by Pden_3970 or MetaCyc_GCVQ_4013_MONOMER.
- H(+) + O-phosphonato-L-homoserine(2-) + L-selenocysteine zwitterion <-> H(+) + L-selenocystathionine + phosphate in the intracellular. O-phosphorylhomoserine:selenocysteine Se-(3-amino-3-carboxypropyl)transferase (EC 2.5.1.-, 2.5.1.48), encoded by Pden_5069.
- H(+) + L-selenocystathionine + succinate(2-) <-> L-selenocysteine zwitterion + O-succinyl-L-homoserinate(1-) in the intracellular. O4-succinyl-L-homoserine:L-selenocysteine Se-(3-amino-3-carboxypropyl)transferase (EC 2.5.1.48), encoded by Pden_5069.
- 2 H(+) + NH4(+) + pyruvate + selenohomocysteine <-> 2 H(+) + L-selenocystathionine + H2O in the intracellular. Selenocystathionine L-homocysteine-lyase (deaminating) (EC 4.4.1.8), encoded by Pden_0648.
- 2 H(+) + selenic acid + ATP <-> 2 H(+) + diphosphate(3-) + adenosine 5'-phosphoselenate in the intracellular. ATP:selenate adenylyltransferase (EC 2.7.7.4), encoded by Pden_4395 or Pden_4396 or MetaCyc_GCVQ_4438_MONOMER.
- diphosphate(3-) + AMP + Sem-tRNA(Met) <-> L-selenomethionine + ATP + tRNA(Met) in the intracellular. Selenomethionine:tRNAMet ligase (AMP-forming) (EC 6.1.1.10), encoded by Pden_2045.
- 5 H(+) + L-selenomethionine + tetrahydropteroyltri-L-glutamate(4-) <-> 5 H(+) + selenohomocysteine + 5-methyltetrahydropteroyltri-L-glutamate(4-) in the intracellular. 5-methyltetrahydropteroyltri-L-glutamate:L-selenohomocysteine Se-methyltransferase (EC 2.1.1.13, 2.1.1.14), encoded by Pden_1355 or Pden_1935 or MetaCyc_GCVQ_1370_MONOMER.
- H2O + Se-methyl-L-selenocysteine zwitterion <-> NH4(+) + pyruvate + methylselenol in the intracellular. Se-methyl-L-selenocysteine methaneselenol-lyase (deaminating; pyruvate-forming) (EC 4.4.1.16), encoded by Pden_3970.
- 2 H2O + 2 NADP(+) + methylselenol <-> 2 H(+) + Methylselenic acid + 2 NADPH in the intracellular. methaneselenol:NADP+ oxidoreductase (EC 1.8.1.9), encoded by Pden_2208.

Genes: Pden_2208, Pden_2723, MetaCyc_GCVQ_2764_MONOMER, Pden_2045, Pden_5069, Pden_3970, MetaCyc_GCVQ_4013_MONOMER, Pden_4395, Pden_4396, MetaCyc_GCVQ_4438_MONOMER, Pden_0301, MetaCyc_GCVQ_307_MONOMER, Pden_0648, Pden_1355, Pden_1935, MetaCyc_GCVQ_1370_MONOMER

Subsystem: Selenocompound metabolism